mevalonate pathway III (archaea) in Bacteroidales bacterium UBA2716
Subsystem of 1950450.0 (lanl/friendlyNets), a genome-scale metabolic model of Bacteroidales bacterium UBA2716. It holds 3 reactions.
The model file names no subsystems; reactions are grouped by the subsystem or pathway that their identifiers have in BiGG, VMH, KEGG or MetaCyc, so a group may be only a fragment of its pathway.

1. rxn43975_c0, EC 2.7.1.185
   ATP + Mevalonic acid => (3R)-5-hydroxy-3-methyl-3-(phosphonatooxy)pentanoate + ADP + H+  (cytosol)

2. (R)-mevalonate 3-phosphate 5-hosphotransferase (rxn42732_c0), EC 2.7.1.186
   ATP + (3R)-5-hydroxy-3-methyl-3-(phosphonatooxy)pentanoate => (3R)-3-methyl-3,5-bis(phosphonatooxy)pentanoate + ADP + H+  (cytosol)

3. rxn41263_c0, EC 4.1.1.110
   H+ + (3R)-3-methyl-3,5-bis(phosphonatooxy)pentanoate => Isopentenyl phosphate + Phosphate + CO2  (cytosol)